Pathway: Metabolic pathways - Desulfofundulus kuznetsovii (part 5 of 6)
KEGG pathway dku01100
Organism: Desulfofundulus kuznetsovii (Prokaryotes > Bacteria > Clostridia > Desulfofundulus)
Projected from a reference pathway through KEGG orthologs, so not all of it need apply to this organism.

## Further reactions
  UDP-N-acetyl-alpha-D-glucosamine <=> UDP-N-acetyl-D-mannosamine (R00420, EC 5.1.3.14). Catalysed by UDP-N-acetylglucosamine 2-epimerase (non-hydrolysing): Desku_3431.
  Hexadecanoic acid <=> Palmitoyl-CoA. ATP + Hexadecanoic acid + CoA <=> AMP + Palmitoyl-CoA + Diphosphate (R01280, EC 6.2.1.3). Catalysed by long-chain-fatty-acid---CoA ligase: Desku_1134, Desku_2930.
  Ubiquinone + NADH + H+ => Ubiquinol + NAD+. Ubiquinone + NADH + H+ + 4 H+ <=> Ubiquinol + NAD+ + 4 H+ (R11945, EC 7.1.1.2). Catalysed by NADH-quinone oxidoreductase subunit A: Desku_2136; NADH-quinone oxidoreductase subunit B: Desku_2135; NADH-quinone oxidoreductase subunit C: Desku_2134; NADH-quinone oxidoreductase subunit D: Desku_2133; NADH-quinone oxidoreductase subunit E: Desku_1527, Desku_2935, Desku_2991, Desku_2997, Desku_3136; NADH-quinone oxidoreductase subunit F: Desku_2990, Desku_2996, Desku_3135; NADH-quinone oxidoreductase subunit G: Desku_2995; NADH-quinone oxidoreductase subunit H: Desku_2132; NADH-quinone oxidoreductase subunit I: Desku_2131; NADH-quinone oxidoreductase subunit K: Desku_2129; NADH-quinone oxidoreductase subunit L: Desku_2128; NADH-quinone oxidoreductase subunit M: Desku_2127; NADH-quinone oxidoreductase subunit N: Desku_2126; bidirectional [NiFe] hydrogenase diaphorase subunit: Desku_3134.
  D-Ribose 5-phosphate <=> 5-Phospho-alpha-D-ribose 1-diphosphate. ATP + D-Ribose 5-phosphate <=> AMP + 5-Phospho-alpha-D-ribose 1-diphosphate (R01049, EC 2.7.6.1). Catalysed by ribose-phosphate pyrophosphokinase: Desku_0159.
  D-Ribose 5-phosphate + D-Glyceraldehyde 3-phosphate + L-Glutamine <=> Pyridoxal phosphate. D-Ribose 5-phosphate + D-Glyceraldehyde 3-phosphate + L-Glutamine <=> Pyridoxal phosphate + L-Glutamate + 3 H2O + Orthophosphate (R10089, EC 4.3.3.6). Catalysed by pyridoxal 5'-phosphate synthase pdxS subunit: Desku_0007; pyridoxal 5'-phosphate synthase pdxT subunit: Desku_0008.
  Malonyl-[acyl-carrier protein] + Hexadecanoyl-[acp] <=> 3-Oxostearoyl-[acp]. Hexadecanoyl-[acp] + Malonyl-[acyl-carrier protein] <=> 3-Oxostearoyl-[acp] + Acyl-carrier protein + CO2 (R07762, EC 2.3.1.179). Catalysed by 3-oxoacyl-[acyl-carrier-protein] synthase II: Desku_2292.
  3-Oxostearoyl-[acp] <=> (3R)-3-Hydroxyoctadecanoyl-[acyl-carrier protein]. 3-Oxostearoyl-[acp] + NADPH + H+ <=> (3R)-3-Hydroxyoctadecanoyl-[acyl-carrier protein] + NADP+ (R07763, EC 1.1.1.100). Catalysed by 3-oxoacyl-[acyl-carrier protein] reductase: Desku_2294, Desku_2521.
  (3R)-3-Hydroxyoctadecanoyl-[acyl-carrier protein] <=> (2E)-Octadecenoyl-[acp]. (3R)-3-Hydroxyoctadecanoyl-[acyl-carrier protein] <=> (2E)-Octadecenoyl-[acp] + H2O (R07764, EC 2.3.1.-, 4.2.1.-). Catalysed by 3-hydroxyacyl-[acyl-carrier-protein] dehydratase: Desku_3370.
  (2E)-Octadecenoyl-[acp] <=> Octadecanoyl-[acyl-carrier protein]. (2E)-Octadecenoyl-[acp] + NADH + H+ <=> Octadecanoyl-[acyl-carrier protein] + NAD+ (R07765, EC 1.3.1.9). Catalysed by enoyl-[acyl-carrier protein] reductase II: Desku_2296.
  CoA <=> Acyl-carrier protein. CoA + Apo-[acyl-carrier protein] <=> Adenosine 3',5'-bisphosphate + Acyl-carrier protein (R01625, EC 2.7.8.7). Catalysed by holo-[acyl-carrier protein] synthase: Desku_2839.
  Acetoacetyl-CoA <=> Acetoacetate. ATP + Acetoacetate + CoA <=> AMP + Diphosphate + Acetoacetyl-CoA (R01357, EC 6.2.1.16). Catalysed by acetoacetyl-CoA synthetase: Desku_0178.
  Acetoacetyl-CoA <=> (S)-3-Hydroxybutanoyl-CoA. (S)-3-Hydroxybutanoyl-CoA + NADP+ <=> Acetoacetyl-CoA + NADPH + H+ (R01976, EC 1.1.1.157). Catalysed by 3-hydroxybutyryl-CoA dehydrogenase: Desku_0313, Desku_0333, Desku_0810, Desku_1233, Desku_2925.
  3-Oxopropanoate <=> beta-Alanine. beta-Alanine + 2-Oxoglutarate <=> 3-Oxopropanoate + L-Glutamate (R00908, EC 2.6.1.19). Catalysed by 4-aminobutyrate aminotransferase / (S)-3-amino-2-methylpropionate transaminase / 5-aminovalerate transaminase: Desku_2983.
  Propanoyl-CoA <=> 2-Methylacetoacetyl-CoA. Propanoyl-CoA + Acetyl-CoA <=> CoA + 2-Methylacetoacetyl-CoA (R00927, EC 2.3.1.16). Catalysed by acetyl-CoA acyltransferase: Desku_0254, Desku_0331.
  Fumarate <=> L-Aspartate. L-Aspartate <=> Fumarate + Ammonia (R00490, EC 4.3.1.1). Catalysed by aspartate ammonia-lyase: Desku_2319.
  L-Glutamate <=> L-Glutamine. L-Glutamine + H2O <=> L-Glutamate + Ammonia (R00256, EC 3.5.1.2, 6.3.5.5). Catalysed by carbamoyl-phosphate synthase large subunit: Desku_0349, Desku_1286, Desku_1736; carbamoyl-phosphate synthase small subunit: Desku_1285; phosphoribosylformylglycinamidine synthase subunit PurQ / glutaminase: Desku_1533.
  2-Oxoglutaramate <=> 2-Oxoglutarate. 2-Oxoglutaramate + H2O <=> 2-Oxoglutarate + Ammonia (R00269, EC 3.5.1.3). Catalysed by omega-amidase: Desku_0496.
  L-Glutamate <=> D-Glutamate (R00260, EC 5.1.1.3). Catalysed by glutamate racemase: Desku_0367.
  2-Oxoglutarate <=> L-Glutamate. 2 L-Glutamate + NADP+ <=> L-Glutamine + 2-Oxoglutarate + NADPH + H+ (R00114, EC 1.4.1.13). Catalysed by glutamate synthase (NADPH) small chain: Desku_1936.
  L-Glutamate <=> (S)-1-Pyrroline-5-carboxylate. (S)-1-Pyrroline-5-carboxylate + NAD+ + 2 H2O <=> L-Glutamate + NADH + H+ (R00707, EC 1.2.1.88). Catalysed by 1-pyrroline-5-carboxylate dehydrogenase: Desku_2682.
  2-Oxoglutarate <=> L-Glutamate. L-Glutamate + NAD+ + H2O <=> 2-Oxoglutarate + Ammonia + NADH + H+ (R00243, EC 1.4.1.2). Catalysed by glutamate dehydrogenase: Desku_2985, Desku_3189.
  (4R)-4-Hydroxy-2-oxoglutarate <=> L-erythro-4-Hydroxyglutamate. L-erythro-4-Hydroxyglutamate + 2-Oxoglutarate <=> (4R)-4-Hydroxy-2-oxoglutarate + L-Glutamate (R05052, EC 2.6.1.1). Catalysed by aspartate aminotransferase: Desku_1302; aspartate aminotransferase: Desku_1268.
  L-erythro-4-Hydroxyglutamate <=> L-1-Pyrroline-3-hydroxy-5-carboxylate. L-1-Pyrroline-3-hydroxy-5-carboxylate + NAD+ + 2 H2O <=> L-erythro-4-Hydroxyglutamate + NADH + H+ (R04444, EC 1.2.1.88). Catalysed by 1-pyrroline-5-carboxylate dehydrogenase: Desku_2682.
  L-erythro-4-Hydroxyglutamate <=> L-1-Pyrroline-3-hydroxy-5-carboxylate. L-1-Pyrroline-3-hydroxy-5-carboxylate + NADP+ + 2 H2O <=> L-erythro-4-Hydroxyglutamate + NADPH + H+ (R04445, EC 1.2.1.88). Catalysed by 1-pyrroline-5-carboxylate dehydrogenase: Desku_2682.
  L-erythro-4-Hydroxyglutamate <=> L-4-Hydroxyglutamate semialdehyde. L-erythro-4-Hydroxyglutamate + NADH + H+ <=> L-4-Hydroxyglutamate semialdehyde + NAD+ + H2O (R05051, EC 1.2.1.88). Catalysed by 1-pyrroline-5-carboxylate dehydrogenase: Desku_2682.
  Glyoxylate <=> Glycolate. Glycolate + Acceptor <=> Glyoxylate + Reduced acceptor (R00476, EC 1.1.99.14). Catalysed by glycolate dehydrogenase FAD-linked subunit: Desku_3009, Desku_3152; glycolate dehydrogenase iron-sulfur subunit: Desku_3010, Desku_3151.
  Ammonia <=> Hydroxylamine. Ammonia + NAD+ + H2O <=> Hydroxylamine + NADH + H+ (R00143, EC 1.7.99.1). Catalysed by hydroxylamine reductase: Desku_0306.
  Acetate <=> Acetyl-CoA. ATP + Acetate + CoA <=> ADP + Acetyl-CoA + Orthophosphate (R00229, EC 6.2.1.13). Catalysed by acetate---CoA ligase (ADP-forming) subunit alpha: Desku_0475; acetate---CoA ligase (ADP-forming) subunit beta: Desku_0476.
  Acetate <=> Acetyl adenylate. ATP + Acetate <=> Diphosphate + Acetyl adenylate (R00316, EC 6.2.1.1). Catalysed by acetyl-CoA synthetase: Desku_1226, Desku_1241, Desku_2054.
  Acetyl adenylate <=> Acetyl-CoA. Acetyl adenylate + CoA <=> AMP + Acetyl-CoA (R00236, EC 6.2.1.1). Catalysed by acetyl-CoA synthetase: Desku_1226, Desku_1241, Desku_2054.
  Methylphosphonate <=> alpha-D-Ribose 1-methylphosphonate 5-triphosphate. ATP + Methylphosphonate <=> alpha-D-Ribose 1-methylphosphonate 5-triphosphate + Adenine (R10185, EC 2.7.8.37). Catalysed by alpha-D-ribose 1-methylphosphonate 5-triphosphate synthase subunit PhnL: Desku_2257; alpha-D-ribose 1-methylphosphonate 5-triphosphate synthase subunit PhnI: Desku_2260; alpha-D-ribose 1-methylphosphonate 5-triphosphate synthase subunit PhnH: Desku_2261; alpha-D-ribose 1-methylphosphonate 5-triphosphate synthase subunit PhnG: Desku_2262.
  alpha-D-Ribose 1-methylphosphonate 5-triphosphate <=> alpha-D-Ribose 1-methylphosphonate 5-phosphate. alpha-D-Ribose 1-methylphosphonate 5-triphosphate + H2O <=> alpha-D-Ribose 1-methylphosphonate 5-phosphate + Diphosphate (R10186, EC 3.6.1.63). Catalysed by alpha-D-ribose 1-methylphosphonate 5-triphosphate diphosphatase: Desku_2256.
  alpha-D-Ribose 1-methylphosphonate 5-phosphate <=> alpha-D-Ribose 1,2-cyclic phosphate 5-phosphate. alpha-D-Ribose 1-methylphosphonate 5-phosphate + S-Adenosyl-L-methionine + Reduced acceptor <=> alpha-D-Ribose 1,2-cyclic phosphate 5-phosphate + Methane + L-Methionine + 5'-Deoxyadenosine + Acceptor (R10204, EC 4.7.1.1). Catalysed by alpha-D-ribose 1-methylphosphonate 5-phosphate C-P lyase: Desku_2259.
  Acetyl phosphate <=> Acetate. Acetyl phosphate + H2O <=> Acetate + Orthophosphate (R00317, EC 3.6.1.7). Catalysed by acylphosphatase: Desku_2115.
  Pyruvate <=> (S)-Lactate. (S)-Lactate + NAD+ <=> Pyruvate + NADH + H+ (R00703, EC 1.1.1.27). Catalysed by L-lactate dehydrogenase: Desku_2901.
  L-Cysteate <=> 3-Sulfopyruvate. L-Cysteate + 2-Oxoglutarate <=> 3-Sulfopyruvate + L-Glutamate (R02433, EC 2.6.1.1). Catalysed by aspartate aminotransferase: Desku_1302; aspartate aminotransferase: Desku_1268.
  D-Alanine <=> D-Alanyl-D-alanine. ATP + 2 D-Alanine <=> ADP + Orthophosphate + D-Alanyl-D-alanine (R01150, EC 6.3.2.4). Catalysed by D-alanine-D-alanine ligase: Desku_3098.
  3-Sulfinylpyruvate <=> 3-Sulfino-L-alanine. 3-Sulfino-L-alanine + 2-Oxoglutarate <=> 3-Sulfinylpyruvate + L-Glutamate (R02619, EC 2.6.1.1). Catalysed by aspartate aminotransferase: Desku_1302; aspartate aminotransferase: Desku_1268.
  L-Cysteine + [Enzyme]-cysteine <=> [Enzyme]-S-sulfanylcysteine. [Enzyme]-cysteine + L-Cysteine <=> [Enzyme]-S-sulfanylcysteine + L-Alanine (R07460, EC 2.8.1.7). Catalysed by cysteine desulfurase: Desku_2031.
  2-Hydroxyethanesulfonate <=> Acetaldehyde. 2-Hydroxyethanesulfonate <=> Acetaldehyde + Sulfite (R12763, EC 4.4.1.38). Catalysed by isethionate sulfite-lyase: Desku_2520; isethionate sulfite-lyase activating enzyme: Desku_2519.
  Mercaptopyruvate <=> L-Cysteine. L-Cysteine + 2-Oxoglutarate <=> Mercaptopyruvate + Glutamate (R00896, EC 2.6.1.1). Catalysed by aspartate aminotransferase: Desku_1302; aspartate aminotransferase: Desku_1268.
  Phosphoenolpyruvate <=> Pyruvate. Nucleoside triphosphate + Pyruvate <=> NDP + Phosphoenolpyruvate (R02320, EC 2.7.1.40). Catalysed by pyruvate kinase: Desku_1651.
  Oxaloacetate <=> L-Aspartate. L-Aspartate + H2O + Oxygen <=> Oxaloacetate + Ammonia + Hydrogen peroxide (R00357, EC 1.4.3.16). Catalysed by L-aspartate oxidase: Desku_3228.
  Oxaloacetate <=> Pyruvate. Oxaloacetate + 2 Sodium cation <=> Pyruvate + CO2 + 2 Sodium cation (R12212, EC 7.2.4.2). Catalysed by oxaloacetate decarboxylase (Na+ extruding) subunit alpha: Desku_1369, Desku_1943; carboxybiotin decarboxylase: Desku_0393.
  L-Threonine O-3-phosphate <=> D-1-Aminopropan-2-ol O-phosphate. L-Threonine O-3-phosphate <=> D-1-Aminopropan-2-ol O-phosphate + CO2 (R06530, EC 4.1.1.81). Catalysed by threonine-phosphate decarboxylase: Desku_2366.
  D-Glutamate <=> D-Glutamine. D-Glutamine + H2O <=> D-Glutamate + Ammonia (R01579, EC 3.5.1.2). Catalysed by phosphoribosylformylglycinamidine synthase subunit PurQ / glutaminase: Desku_1533.
  5'-Methylthioadenosine <=> 5'-S-Methyl-5'-thioinosine. 5'-Methylthioadenosine + H2O <=> 5'-S-Methyl-5'-thioinosine + Ammonia (R09660, EC 3.5.4.31). Catalysed by 5-methylthioadenosine/S-adenosylhomocysteine deaminase: Desku_2277.
  5'-S-Methyl-5'-thioinosine <=> S-Methyl-5-thio-D-ribose 1-phosphate. 5'-S-Methyl-5'-thioinosine + Orthophosphate <=> Hypoxanthine + S-Methyl-5-thio-D-ribose 1-phosphate (R09668, EC 2.4.2.44). Catalysed by 5'-methylthioinosine phosphorylase: Desku_2281.
  2-Methylpropanoyl-CoA <=> 2-Methylprop-2-enoyl-CoA. 2-Methylpropanoyl-CoA + Acceptor <=> 2-Methylprop-2-enoyl-CoA + Reduced acceptor (R02661, EC 1.3.8.1). Catalysed by butyryl-CoA dehydrogenase: Desku_1229.
  (S)-Methylmalonate semialdehyde <=> L-3-Aminoisobutanoate. L-3-Aminoisobutanoate + 2-Oxoglutarate <=> (S)-Methylmalonate semialdehyde + L-Glutamate (R04188, EC 2.6.1.22). Catalysed by 4-aminobutyrate aminotransferase / (S)-3-amino-2-methylpropionate transaminase / 5-aminovalerate transaminase: Desku_2983.
  (S)-4-Hydroxymandelate <=> 4-Hydroxyphenylglyoxylate. (S)-4-Hydroxymandelate + Oxygen <=> 4-Hydroxyphenylglyoxylate + Hydrogen peroxide (R06633, EC 1.1.3.46). Catalysed by 4-hydroxymandelate oxidase: Desku_2803.
  Itaconate <=> Itaconyl-CoA. ATP + Itaconate + CoA <=> ADP + Orthophosphate + Itaconyl-CoA (R02404, EC 6.2.1.5). Catalysed by succinyl-CoA synthetase alpha subunit: Desku_1350, Desku_1361, Desku_3109; succinyl-CoA synthetase beta subunit: Desku_1360, Desku_3111.
  D-Fructose 6-phosphate <=> D-Fructose 1,6-bisphosphate. Diphosphate + D-Fructose 6-phosphate <=> Orthophosphate + D-Fructose 1,6-bisphosphate (R00764, EC 2.7.1.90). Catalysed by ATP-dependent phosphofructokinase / diphosphate-dependent phosphofructokinase: Desku_1391.
  GTP <=> Guanosine 3'-diphosphate 5'-triphosphate. ATP + GTP <=> AMP + Guanosine 3'-diphosphate 5'-triphosphate (R00429, EC 2.7.6.5). Catalysed by GTP diphosphokinase / guanosine-3',5'-bis(diphosphate) 3'-diphosphatase: Desku_2111.
  Guanosine 3'-diphosphate 5'-triphosphate <=> Guanosine 3',5'-bis(diphosphate). Guanosine 3'-diphosphate 5'-triphosphate + H2O <=> Guanosine 3',5'-bis(diphosphate) + Orthophosphate (R03409, EC 3.6.1.11, 3.6.1.40). Catalysed by exopolyphosphatase / guanosine-5'-triphosphate,3'-diphosphate pyrophosphatase: Desku_0210.
  Guanosine 3',5'-bis(diphosphate) <=> GDP. Guanosine 3',5'-bis(diphosphate) + H2O <=> GDP + Diphosphate (R00336, EC 3.1.7.2). Catalysed by GTP diphosphokinase / guanosine-3',5'-bis(diphosphate) 3'-diphosphatase: Desku_2111.
  GDP <=> GTP. GTP + Pyruvate <=> GDP + Phosphoenolpyruvate (R00430, EC 2.7.1.40). Catalysed by pyruvate kinase: Desku_1651.
  GTP <=> 3',5'-Cyclic GMP. GTP <=> 3',5'-Cyclic GMP + Diphosphate (R00434, EC 4.6.1.1). Catalysed by adenylate cyclase: Desku_2792.
  Guanine <=> GMP. GMP + Diphosphate <=> Guanine + 5-Phospho-alpha-D-ribose 1-diphosphate (R01229, EC 2.4.2.8). Catalysed by hypoxanthine phosphoribosyltransferase: Desku_1705.
  Xanthine <=> Xanthosine 5'-phosphate. Xanthosine 5'-phosphate + Diphosphate <=> Xanthine + 5-Phospho-alpha-D-ribose 1-diphosphate (R02142, EC 2.4.2.8). Catalysed by hypoxanthine phosphoribosyltransferase: Desku_1705.
  Xanthosine 5'-phosphate <=> Xanthosine. Xanthosine 5'-phosphate + H2O <=> Xanthosine + Orthophosphate (R02719, EC 3.1.3.5). Catalysed by 5'/3'-nucleotidase: Desku_1417.
  dGTP <=> dGMP. dGTP + H2O <=> dGMP + Diphosphate (R01855, EC 3.6.1.-). Catalysed by XTP/dITP diphosphohydrolase: Desku_0372.
  dGTP <=> Deoxyguanosine. dGTP + H2O <=> Deoxyguanosine + Triphosphate (R01856, EC 3.1.5.1). Catalysed by dGTPase: Desku_2611.
  Deoxyguanosine <=> dGMP. dGMP + H2O <=> Deoxyguanosine + Orthophosphate (R01968, EC 3.1.3.5). Catalysed by 5'/3'-nucleotidase: Desku_1417.
  GTP <=> dGTP. GTP + Formate <=> dGTP + CO2 + H2O (R11633, EC 1.1.98.6). Catalysed by ribonucleoside-triphosphate reductase (formate): Desku_1172.
  Folinic acid <=> 5,10-Methenyltetrahydrofolate. ATP + Folinic acid + H+ <=> ADP + Orthophosphate + 5,10-Methenyltetrahydrofolate (R02301, EC 6.3.3.2). Catalysed by 5-formyltetrahydrofolate cyclo-ligase: Desku_2992.
  Tetrahydrofolate <=> 10-Formyltetrahydrofolate. L-Methionyl-tRNA + 10-Formyltetrahydrofolate <=> Tetrahydrofolate + N-Formylmethionyl-tRNA (R03940, EC 2.1.2.9). Catalysed by methionyl-tRNA formyltransferase: Desku_1313.
  Tetrahydrofolate <=> 5,10-Methenyltetrahydrofolate. 5'-Phosphoribosylglycinamide + 5,10-Methenyltetrahydrofolate + H2O <=> 5'-Phosphoribosyl-N-formylglycinamide + Tetrahydrofolate (R04326, EC 2.1.2.2). Catalysed by phosphoribosylglycinamide formyltransferase 1: Desku_1697.
  Hydrogen sulfide <=> Thiosulfate. Thiosulfate + Menaquinol <=> Sulfite + Hydrogen sulfide + Menaquinone (R10149, EC 1.8.5.5). Catalysed by thiosulfate reductase / polysulfide reductase chain A: Desku_2752.
  Adenylyl sulfate <=> P1,P4-Bis(5'-adenosyl)tetraphosphate. Adenylyl sulfate + ATP <=> Sulfate + P1,P4-Bis(5'-adenosyl)tetraphosphate (R01618, EC 2.7.7.53). Catalysed by ATP adenylyltransferase: Desku_2804.
  Adenosine <=> Adenine. Adenosine + Orthophosphate <=> Adenine + alpha-D-Ribose 1-phosphate (R01561, EC 2.4.2.1). Catalysed by purine-nucleoside/S-methyl-5'-thioadenosine phosphorylase / adenosine deaminase: Desku_1177.
  AMP <=> Adenine. AMP + Diphosphate <=> Adenine + 5-Phospho-alpha-D-ribose 1-diphosphate (R00190, EC 2.4.2.7). Catalysed by adenine phosphoribosyltransferase: Desku_2112.
  P1,P4-Bis(5'-adenosyl)tetraphosphate <=> ADP. ADP + ATP <=> Orthophosphate + P1,P4-Bis(5'-adenosyl)tetraphosphate (R00126, EC 2.7.7.53). Catalysed by ATP adenylyltransferase: Desku_2804.
  ATP <=> 3',5'-Cyclic AMP. ATP <=> 3',5'-Cyclic AMP + Diphosphate (R00089, EC 4.6.1.1). Catalysed by adenylate cyclase: Desku_2792.
  dATP <=> dADP. dATP + Pyruvate <=> dADP + Phosphoenolpyruvate (R01138, EC 2.7.1.40). Catalysed by pyruvate kinase: Desku_1651.
  dADP <=> dAMP. ATP + dAMP <=> ADP + dADP (R01547, EC 2.7.4.3). Catalysed by adenylate kinase: Desku_1453.
  dAMP <=> Deoxyadenosine. dAMP + H2O <=> Deoxyadenosine + Orthophosphate (R02088, EC 3.1.3.5). Catalysed by 5'/3'-nucleotidase: Desku_1417.
  ATP <=> dATP. ATP + Formate <=> dATP + CO2 + H2O (R11634, EC 1.1.98.6). Catalysed by ribonucleoside-triphosphate reductase (formate): Desku_1172.
  Cob(I)yrinate a,c diamide <=> Adenosyl cobyrinate a,c diamide. Cob(I)yrinate a,c diamide + ATP <=> Adenosyl cobyrinate a,c diamide + Triphosphate (R05220, EC 2.5.1.17). Catalysed by cob(I)alamin adenosyltransferase: Desku_0045, Desku_1209.
  Aminoimidazole ribotide <=> 5-Hydroxybenzimidazole. Aminoimidazole ribotide + S-Adenosyl-L-methionine + Reduced acceptor <=> 5-Hydroxybenzimidazole + 5'-Deoxyadenosine + L-Methionine + Formate + Ammonia + Orthophosphate + Acceptor (R11919, EC 4.1.99.23). Catalysed by 5-hydroxybenzimidazole synthase: Desku_0278, Desku_0279.
  5-Methoxy-6-methylbenzimidazole <=> Dimethylbenzimidazole (R12856). Catalysed by 5-methoxy-6-methylbenzimidazole methyltransferase: Desku_0282.
  1-(5'-Phosphoribosyl)-5-amino-4-imidazolecarboxamide <=> 5-Amino-4-imidazolecarboxyamide. 1-(5'-Phosphoribosyl)-5-amino-4-imidazolecarboxamide + Diphosphate <=> 5-Amino-4-imidazolecarboxyamide + 5-Phospho-alpha-D-ribose 1-diphosphate (R04378, EC 2.4.2.7). Catalysed by adenine phosphoribosyltransferase: Desku_2112.
  Hypoxanthine <=> Adenine. Adenine + H2O <=> Hypoxanthine + Ammonia (R01244, EC 3.5.4.2). Catalysed by adenine deaminase: Desku_0470.
  IMP <=> Hypoxanthine. IMP + Diphosphate <=> Hypoxanthine + 5-Phospho-alpha-D-ribose 1-diphosphate (R01132, EC 2.4.2.8). Catalysed by hypoxanthine phosphoribosyltransferase: Desku_1705.
  Dimethylallyl diphosphate <=> tRNA containing 6-isopentenyladenosine. Dimethylallyl diphosphate + tRNA adenine <=> Diphosphate + tRNA containing 6-isopentenyladenosine (R01122, EC 2.5.1.75). Catalysed by tRNA dimethylallyltransferase: Desku_1335.
  D-Fructose 1-phosphate <=> Glycerone phosphate. D-Fructose 1-phosphate <=> Glycerone phosphate + D-Glyceraldehyde (R02568, EC 4.1.2.13). Catalysed by fructose 1,6-bisphosphate aldolase/phosphatase: Desku_1004; fructose-bisphosphate aldolase, class II: Desku_3461.
  beta-D-Glucose <=> beta-D-Glucose 6-phosphate. ATP + beta-D-Glucose <=> ADP + beta-D-Glucose 6-phosphate (R01600, EC 2.7.1.2). Catalysed by glucokinase: Desku_3303.
  alpha-D-Glucose <=> Dextrin. Dextrin + H2O <=> D-Glucose + Dextrin (R01791, EC 3.2.1.3). Catalysed by glucoamylase: Desku_0994.
  CTP <=> CMP. CTP + H2O <=> CMP + Diphosphate (R00515, EC 3.6.1.-). Catalysed by nucleoside triphosphate pyrophosphatase: Desku_0410.
  CMP <=> Cytidine. CMP + H2O <=> Cytidine + Orthophosphate (R00511, EC 3.1.3.5). Catalysed by 5'/3'-nucleotidase: Desku_1417.
  Cytidine <=> Uridine. Cytidine + H2O <=> Uridine + Ammonia (R01878, EC 3.5.4.5). Catalysed by cytidine deaminase: Desku_2632.
  Cytidine <=> Cytosine. Cytidine + Orthophosphate <=> Cytosine + alpha-D-Ribose 1-phosphate (R02296, EC 2.4.2.2). Catalysed by pyrimidine-nucleoside phosphorylase: Desku_1901.
  CDP <=> CMP. ATP + CMP <=> ADP + CDP (R00512, EC 2.7.4.25). Catalysed by CMP/dCMP kinase: Desku_1846.
  dUDP <=> dUMP. ATP + dUMP <=> ADP + dUDP (R02098, EC 2.7.4.9). Catalysed by dTMP kinase: Desku_0036.
  dUMP <=> dCMP. dCMP + H2O <=> dUMP + Ammonia (R01663, EC 3.5.4.12). Catalysed by dCMP deaminase: Desku_3437.
  dUTP <=> UTP. UTP + Formate <=> dUTP + CO2 + H2O (R11635, EC 1.1.98.6). Catalysed by ribonucleoside-triphosphate reductase (formate): Desku_1172.
  CTP <=> dCTP. CTP + Formate <=> dCTP + CO2 + H2O (R11636, EC 1.1.98.6). Catalysed by ribonucleoside-triphosphate reductase (formate): Desku_1172.
  L-Lysine <=> (3S)-3,6-Diaminohexanoate (R00461, EC 5.4.3.2). Catalysed by lysine 2,3-aminomutase: Desku_2596.
  Glutaryl-CoA <=> Glutaconyl-1-CoA. Glutaryl-CoA + Acceptor <=> Glutaconyl-1-CoA + Reduced acceptor (R05579, EC 1.3.99.32). Catalysed by glutaryl-CoA dehydrogenase (non-decarboxylating): Desku_0803, Desku_2606.
  Glutaconyl-1-CoA <=> Crotonoyl-CoA. Glutaconyl-1-CoA <=> Crotonoyl-CoA + CO2 (R03028, EC 1.3.8.6, 7.2.4.5). Catalysed by carboxybiotin decarboxylase: Desku_0393.
  L-Serine <=> 5,10-Methylenetetrahydromethanopterin. L-Serine + 5,6,7,8-Tetrahydromethanopterin <=> 5,10-Methylenetetrahydromethanopterin + Glycine + H2O (R09099, EC 2.1.2.1). Catalysed by glycine hydroxymethyltransferase: Desku_3438.
  Protoporphyrin <=> Magnesium protoporphyrin. ATP + Protoporphyrin + Magnesium cation + H2O <=> ADP + Orthophosphate + Magnesium protoporphyrin + 2 H+ (R03877, EC 6.6.1.1). Catalysed by magnesium chelatase subunit D: Desku_2232; magnesium chelatase subunit I: Desku_2231.
  Heme <=> Heme O. Heme + H2O + trans,trans-Farnesyl diphosphate <=> Heme O + Diphosphate (R07411, EC 2.5.1.141). Catalysed by heme o synthase: Desku_2162.
  Hydroxyproline <=> L-1-Pyrroline-3-hydroxy-5-carboxylate. Hydroxyproline + NAD+ <=> L-1-Pyrroline-3-hydroxy-5-carboxylate + NADH + H+ (R03291, EC 1.5.1.2). Catalysed by pyrroline-5-carboxylate reductase: Desku_1185.
  Hydroxyproline <=> L-1-Pyrroline-3-hydroxy-5-carboxylate. Hydroxyproline + NADP+ <=> L-1-Pyrroline-3-hydroxy-5-carboxylate + NADPH + H+ (R03293, EC 1.5.1.2). Catalysed by pyrroline-5-carboxylate reductase: Desku_1185.
  alpha-D-Ribose 1-phosphate <=> D-Ribose 5-phosphate (R01057, EC 5.4.2.7). Catalysed by phosphopentomutase: Desku_1902.
  UMP <=> UTP. UTP + H2O <=> UMP + Diphosphate (R00662, EC 3.6.1.-). Catalysed by nucleoside triphosphate pyrophosphatase: Desku_0410.
  UMP <=> Uridine. UMP + H2O <=> Uridine + Orthophosphate (R00963, EC 3.1.3.5). Catalysed by 5'/3'-nucleotidase: Desku_1417.
  UMP <=> Uracil. UMP + Diphosphate <=> Uracil + 5-Phospho-alpha-D-ribose 1-diphosphate (R00966, EC 2.4.2.9). Catalysed by pyrimidine operon attenuation protein / uracil phosphoribosyltransferase: Desku_1282.
  Thiamin diphosphate <=> Thiamin monophosphate. Thiamin diphosphate + H2O <=> Thiamin monophosphate + Orthophosphate (R00615, EC 3.6.1.-). Catalysed by ribosome biogenesis GTPase / thiamine phosphate phosphatase: Desku_1323.
  Thiamin diphosphate <=> Thiamin triphosphate. Thiamin diphosphate + ADP <=> Thiamin triphosphate + AMP (R11319, EC 2.7.4.3). Catalysed by adenylate kinase: Desku_1453.
  2,4,6/3,5-Pentahydroxycyclohexanone <=> 3-Dehydro-scyllo-inosose. 2,4,6/3,5-Pentahydroxycyclohexanone + NAD+ <=> 3-Dehydro-scyllo-inosose + NADH + H+ (R11770, EC 1.1.1.-). Catalysed by scyllo-inosose 3-dehydrogenase: Desku_1635.
  3-Dehydro-scyllo-inosose <=> 5-Dehydro-L-gluconate. 3-Dehydro-scyllo-inosose + H2O <=> 5-Dehydro-L-gluconate (R11771, EC 3.7.1.-). Catalysed by 3-dehydro-scyllo-inosose hydrolase: Desku_1633.
  5-Dehydro-L-gluconate <=> D-Tagaturonate (R11772, EC 5.1.-.-). Catalysed by 5-keto-L-gluconate epimerase: Desku_1632.
  2-Polyprenyl-6-methoxy-1,4-benzoquinone <=> 2-Polyprenyl-3-methyl-6-methoxy-1,4-benzoquinone. 2-Polyprenyl-6-methoxy-1,4-benzoquinone + S-Adenosyl-L-methionine <=> 2-Polyprenyl-3-methyl-6-methoxy-1,4-benzoquinone + S-Adenosyl-L-homocysteine (R08774). Catalysed by demethylmenaquinone methyltransferase / 2-methoxy-6-polyprenyl-1,4-benzoquinol methylase: Desku_1553.
  L-Aspartate 4-semialdehyde <=> L-Homocysteine. Hydrogen sulfide + L-Aspartate 4-semialdehyde + 2 Reduced ferredoxin + 2 H+ <=> L-Homocysteine + H2O + 2 Oxidized ferredoxin (R12505, EC 2.8.1.16). Catalysed by L-aspartate semialdehyde sulfurtransferase: Desku_1645; L-aspartate semialdehyde sulfurtransferase ferredoxin: Desku_1646.
  meso-2,6-Diaminoheptanedioate <=> UDP-N-acetylmuramoyl-L-alanyl-gamma-D-glutamyl-meso-2,6-diaminopimelate. ATP + UDP-N-acetylmuramoyl-L-alanyl-D-glutamate + meso-2,6-Diaminoheptanedioate <=> ADP + Orthophosphate + UDP-N-acetylmuramoyl-L-alanyl-gamma-D-glutamyl-meso-2,6-diaminopimelate (R02788, EC 6.3.2.13). Catalysed by UDP-N-acetylmuramoyl-L-alanyl-D-glutamate--2,6-diaminopimelate ligase: Desku_1150.
  UDP-N-acetylmuramoyl-L-alanyl-gamma-D-glutamyl-meso-2,6-diaminopimelate <=> UDP-N-acetylmuramoyl-L-alanyl-D-glutamyl-6-carboxy-L-lysyl-D-alanyl-D-alanine. ATP + UDP-N-acetylmuramoyl-L-alanyl-gamma-D-glutamyl-meso-2,6-diaminopimelate + D-Alanyl-D-alanine <=> ADP + Orthophosphate + UDP-N-acetylmuramoyl-L-alanyl-D-glutamyl-6-carboxy-L-lysyl-D-alanyl-D-alanine (R04617, EC 6.3.2.10). Catalysed by UDP-N-acetylmuramoyl-tripeptide--D-alanyl-D-alanine ligase: Desku_1151.
  UDP-N-acetylmuramoyl-L-alanyl-D-glutamyl-6-carboxy-L-lysyl-D-alanyl-D-alanine <=> Undecaprenyl-diphospho-N-acetylmuramoyl-L-alanyl-D-glutamyl-meso-2,6-diaminopimeloyl-D-alanyl-D-alanine. UDP-N-acetylmuramoyl-L-alanyl-D-glutamyl-6-carboxy-L-lysyl-D-alanyl-D-alanine + di-trans,poly-cis-Undecaprenyl phosphate <=> UMP + Undecaprenyl-diphospho-N-acetylmuramoyl-L-alanyl-D-glutamyl-meso-2,6-diaminopimeloyl-D-alanyl-D-alanine (R05630, EC 2.7.8.13). Catalysed by phospho-N-acetylmuramoyl-pentapeptide-transferase: Desku_1152.
  Undecaprenyl-diphospho-N-acetylmuramoyl-L-alanyl-D-glutamyl-meso-2,6-diaminopimeloyl-D-alanyl-D-alanine <=> Undecaprenyl-diphospho-N-acetylmuramoyl-(N-acetylglucosamine)-L-alanyl-D-glutamyl-meso-2,6-diaminopimeloyl-D-alanyl-D-alanine. Undecaprenyl-diphospho-N-acetylmuramoyl-L-alanyl-D-glutamyl-meso-2,6-diaminopimeloyl-D-alanyl-D-alanine + UDP-N-acetyl-alpha-D-glucosamine <=> Undecaprenyl-diphospho-N-acetylmuramoyl-(N-acetylglucosamine)-L-alanyl-D-glutamyl-meso-2,6-diaminopimeloyl-D-alanyl-D-alanine + UDP (R05032, EC 2.4.1.227). Catalysed by UDP-N-acetylglucosamine--N-acetylmuramyl-(pentapeptide) pyrophosphoryl-undecaprenol N-acetylglucosamine transferase: Desku_1155.
  D-Glucose + ADP-glucose <=> alpha,alpha-Trehalose. ADP-glucose + D-Glucose <=> alpha,alpha-Trehalose + ADP (R08946, EC 2.4.1.245). Catalysed by trehalose synthase: Desku_2761.
  UDP-glucose <=> alpha,alpha'-Trehalose 6-phosphate. UDP-glucose + alpha-D-Glucose 6-phosphate <=> UDP + alpha,alpha'-Trehalose 6-phosphate (R02737, EC 2.4.1.15). Catalysed by trehalose 6-phosphate synthase/phosphatase: Desku_1259.
